Organism: Bos taurus
Category: Metabolite Pathway / Metabolic
Propagated by homology from SMP0015546

## Summary
Phosphatidylethanolamines (PE) are a class of phospholipids that incorporate a phosphoric acid headgroup into a diacylglycerol backbone. They are the second most abundant phospholipid in eukaryotic cell membranes, and contrary to phosphatidylcholine, it is concentrated with phosphatidylserine in the cell membrane's inner leaflet. In the visualization, all enzymes that are dark green in colour are membrane-localized. The first pathway synthesizes phosphatidylethanolamine from ethanolamine via the Kennedy pathway. First, the cytosol-localized enzyme choline/ethanolamine kinase catalyzes the conversion of choline into phosphocholine. Second, choline-phosphate cytidylyltransferase, localized to the endoplasmic reticulum membrane, catalyzes the conversion of phosphocholine to CDP-choline. Last, choline/ethanolaminephosphotransferase catalyzes phosphatidylcholine biosynthesis from CDP-choline. It requires either magnesium or manganese ions as cofactors. Phosphatidylethanolamine is also synthesized from phosphatidylserine at the mitochondrial inner membrane by phosphatidylserine decarboxylase. Phosphatidylserine, itself, is synthesized using a base-exchange reaction with phosphatidylcholine. This reaction is catalyzed by phosphatidylserine synthase which is located in the endoplasmic reticulum membrane.

## Reactions
1. PC(20:3(8Z,11Z,14Z)/24:0) + L-Serine => PS(20:3(8Z,11Z,14Z)/24:0) + Choline; enzyme: Phosphatidylserine synthase 1 (PTDSS1); EC 2.7.8.-
2. Transport: PS(20:3(8Z,11Z,14Z)/24:0) [Endoplasmic Reticulum Membrane] => PS(20:3(8Z,11Z,14Z)/24:0) [Mitochondrial Inner Membrane]
3. PS(20:3(8Z,11Z,14Z)/24:0) => PE(20:3(8Z,11Z,14Z)/24:0) + Carbon dioxide; enzyme: Phosphatidylserine decarboxylase proenzyme, mitochondrial (PISD)
4. Transport: PE(20:3(8Z,11Z,14Z)/24:0) [Endoplasmic Reticulum Membrane] => PE(20:3(8Z,11Z,14Z)/24:0) [Mitochondrial Inner Membrane]
5. Ethanolamine + Adenosine triphosphate => Adenosine diphosphate + Hydrogen Ion + O-Phosphoethanolamine; enzyme: Choline kinase alpha (CHKA); EC 2.7.1.82
6. Cytidine triphosphate + O-Phosphoethanolamine => CDP-Ethanolamine + Pyrophosphate; enzyme: Ethanolamine-phosphate cytidylyltransferase (PCYT2); EC 2.7.7.14
7. CDP-Ethanolamine + DG(20:3(8Z,11Z,14Z)/24:0/0:0) => Cytidine monophosphate + PE(20:3(8Z,11Z,14Z)/24:0); enzyme: Ethanolaminephosphotransferase 1 (SELENOI)

## Linked pathways
Phosphatidylcholine Biosynthesis via PC(20:3(8Z,11Z,14Z)/24:0)

## Proteins
Phosphatidylserine decarboxylase proenzyme, mitochondrial (PISD, Q58DH2); Ethanolamine-phosphate cytidylyltransferase (PCYT2, Q5EA75); Choline kinase alpha (CHKA, F1MI39); Phosphatidylserine synthase 1 (PTDSS1, Q2KHY9); Ethanolaminephosphotransferase 1 (SELENOI, Q17QM4)

## Metabolites
Adenosine diphosphate; Adenosine triphosphate; CDP-Ethanolamine; Carbon dioxide; Choline; Cytidine monophosphate; Cytidine triphosphate; DG(20:3(8Z,11Z,14Z)/24:0/0:0); Ethanolamine; Hydrogen Ion; L-Serine; O-Phosphoethanolamine; PC(20:3(8Z,11Z,14Z)/24:0); PE(20:3(8Z,11Z,14Z)/24:0); PS(20:3(8Z,11Z,14Z)/24:0); Pyrophosphate

## References
PMID 19393038, PMID 16305752, PMID 6859873

Pathway: Phosphatidylethanolamine Biosynthesis PE(20:3(8Z,11Z,14Z)/24:0) (SMP0082594, PW083612)